One subsystem of DS_GAPFILLED (AmDeep/Metabolic-Modelling-Project), a genome-scale metabolic model of an organism or community that the file does not name: 3 reactions.
The model file names no subsystems; reactions are grouped by the subsystem or pathway that their identifiers have in BiGG, VMH, KEGG or MetaCyc, so a group may be only a fragment of its pathway.

1. NADPH-thioredoxin reductase, EC 1.8.1.9
   NADPH + Ox-Thioredoxin => NADP + H+ + Red-Thioredoxin  (cytosol)

2. NADPH-thioredoxin reductase_d0, EC 1.8.1.9
   NADPH + Ox-Thioredoxin => NADP + H+ + Red-Thioredoxin  (d0)

3. NADPH-thioredoxin reductase_m0, EC 1.8.1.9
   NADPH + Ox-Thioredoxin => NADP + H+ + Red-Thioredoxin  (m0)

Subsystem: thioredoxin pathway